A KEGG organism pathway
Organism: Halobacterium salinarum R1 (Prokaryotes > Archaea > Methanobacteriota > Halobacterium)
Derived from the reference map by orthology, which does not show that the pathway is active here.

## Reaction sequence 1
1. Glycerone phosphate <=> D-Glyceraldehyde 3-phosphate. D-Glyceraldehyde 3-phosphate <=> Glycerone phosphate (R01015, EC 5.3.1.1). Catalysed by triosephosphate isomerase (TIM): tpiA (OE_2500R).
2. D-Glyceraldehyde 3-phosphate <=> 3-Phospho-D-glyceroyl phosphate. D-Glyceraldehyde 3-phosphate + Orthophosphate + NAD+ <=> 3-Phospho-D-glyceroyl phosphate + NADH + H+ (R01061, EC 1.2.1.59). Catalysed by glyceraldehyde-3-phosphate dehydrogenase (NAD(P)+) (phosphorylating): gap (OE_1154F). Alternatively: D-Glyceraldehyde 3-phosphate + Orthophosphate + NADP+ <=> 3-Phospho-D-glyceroyl phosphate + NADPH + H+ (R01063, EC 1.2.1.59). Catalysed by glyceraldehyde-3-phosphate dehydrogenase (NAD(P)+) (phosphorylating): gap.
3. 3-Phospho-D-glyceroyl phosphate <=> 3-Phospho-D-glycerate. ATP + 3-Phospho-D-glycerate <=> ADP + 3-Phospho-D-glyceroyl phosphate (R01512, EC 2.7.2.3). Catalysed by phosphoglycerate kinase: pgk (OE_2745R).
4. 3-Phospho-D-glycerate <=> 2-Phospho-D-glycerate. 2-Phospho-D-glycerate <=> 3-Phospho-D-glycerate (R01518, EC 5.4.2.12). Catalysed by 2,3-bisphosphoglycerate-independent phosphoglycerate mutase: gpmI (OE_3653R).
5. 2-Phospho-D-glycerate <=> Phosphoenolpyruvate. 2-Phospho-D-glycerate <=> Phosphoenolpyruvate + H2O (R00658, EC 4.2.1.11). Catalysed by enolase 1/2/3: eno (OE_2640F).
6. Phosphoenolpyruvate => Pyruvate. ATP + Pyruvate <=> ADP + Phosphoenolpyruvate (R00200, EC 2.7.1.40). Catalysed by pyruvate kinase: pykA (OE_1495R).

## Reaction sequence 2
1. Pyruvate + Thiamin diphosphate => 2-(alpha-Hydroxyethyl)thiamine diphosphate. Pyruvate + Thiamin diphosphate <=> 2-(alpha-Hydroxyethyl)thiamine diphosphate + CO2 (R00014, EC 1.2.4.1). Catalysed by pyruvate dehydrogenase E1 component subunit alpha: oxdhA2 (OE_3712R), oxdhA1 (OE_4113F); pyruvate dehydrogenase E1 component subunit beta: oxdhB (OE_4114F).
2. 2-(alpha-Hydroxyethyl)thiamine diphosphate + Enzyme N6-(lipoyl)lysine <=> [Dihydrolipoyllysine-residue acetyltransferase] S-acetyldihydrolipoyllysine + Thiamin diphosphate (R03270, EC 1.2.4.1). Catalysed by pyruvate dehydrogenase E1 component subunit alpha: oxdhA2, oxdhA1; pyruvate dehydrogenase E1 component subunit beta: oxdhB.
3. [Dihydrolipoyllysine-residue acetyltransferase] S-acetyldihydrolipoyllysine <=> Acetyl-CoA + Enzyme N6-(dihydrolipoyl)lysine. Acetyl-CoA + Enzyme N6-(dihydrolipoyl)lysine <=> CoA + [Dihydrolipoyllysine-residue acetyltransferase] S-acetyldihydrolipoyllysine (R02569, EC 2.3.1.12). Catalysed by pyruvate dehydrogenase E2 component (dihydrolipoyllysine-residue acetyltransferase): dsa (OE_4115F).
Alternative to steps 1-3: Pyruvate => Acetyl-CoA. Pyruvate + CoA + NAD+ <=> Acetyl-CoA + CO2 + NADH + H+ (R00209, EC 1.2.1.104). Catalysed by pyruvate dehydrogenase E1 component subunit alpha: oxdhA2, oxdhA1; pyruvate dehydrogenase E1 component subunit beta: oxdhB; dihydrolipoyl dehydrogenase: lpdA (OE_4116F); pyruvate dehydrogenase E2 component (dihydrolipoyllysine-residue acetyltransferase): dsa. Alternatively: 2 Reduced ferredoxin + Acetyl-CoA + CO2 + 2 H+ <=> 2 Oxidized ferredoxin + Pyruvate + CoA (R01196, EC 1.2.7.1, 1.2.7.11). Catalysed by pyruvate ferredoxin oxidoreductase alpha subunit: porA (OE_2623R); pyruvate ferredoxin oxidoreductase beta subunit: porB (OE_2622R); 2-oxoglutarate/2-oxoacid ferredoxin oxidoreductase subunit alpha: korA (OE_1711R); 2-oxoglutarate/2-oxoacid ferredoxin oxidoreductase subunit beta: korB (OE_1710R).
4. Enzyme N6-(dihydrolipoyl)lysine <=> Enzyme N6-(lipoyl)lysine. Enzyme N6-(dihydrolipoyl)lysine + NAD+ <=> Enzyme N6-(lipoyl)lysine + NADH + H+ (R07618, EC 1.8.1.4). Catalysed by dihydrolipoyl dehydrogenase: lpdA.

## Reaction sequence 3 (genes listed for only part of it)
1. alpha-D-Glucose => alpha-D-Glucose 6-phosphate. ATP + alpha-D-Glucose <=> ADP + alpha-D-Glucose 6-phosphate (R01786, EC 2.7.1.2). Catalysed by glucokinase: glcK (OE_4691R).
2. alpha-D-Glucose 6-phosphate <=> D-Fructose 6-phosphate (R13199, EC 5.3.1.9). Catalysed by glucose-6-phosphate isomerase: pgi (OE_3792F).
3. D-Fructose 6-phosphate => D-Fructose 1,6-bisphosphate. Reaction R00756 or R05805. No gene is listed for this step.
4. D-Fructose 1,6-bisphosphate <=> Glycerone phosphate + D-Glyceraldehyde 3-phosphate (R01068, EC 4.1.2.13). Catalysed by fructose-bisphosphate aldolase, class I: fba1 (OE_2019F); fructose-bisphosphate aldolase / 2-amino-3,7-dideoxy-D-threo-hept-6-ulosonate synthase: fba2 (OE_1472F).
5. Glycerone phosphate <=> D-Glyceraldehyde 3-phosphate. Reaction R01015 (tpiA), as in step 1 of reaction sequence 1.
6. D-Glyceraldehyde 3-phosphate <=> 3-Phospho-D-glyceroyl phosphate. Reaction R01061 (gap), as in step 2 of reaction sequence 1. Alternatively: Reaction R01063 (gap), as in step 2 of reaction sequence 1.
7. 3-Phospho-D-glyceroyl phosphate <=> 3-Phospho-D-glycerate. Reaction R01512 (pgk), as in step 3 of reaction sequence 1.
8. 3-Phospho-D-glycerate <=> 2-Phospho-D-glycerate. Reaction R01518 (gpmI), as in step 4 of reaction sequence 1.
9. 2-Phospho-D-glycerate <=> Phosphoenolpyruvate. Reaction R00658 (eno), as in step 5 of reaction sequence 1.
10. Phosphoenolpyruvate => Pyruvate. Reaction R00200 (pykA), as in step 6 of reaction sequence 1.

## Further reactions
D-Fructose 1,6-bisphosphate => D-Fructose 6-phosphate. D-Fructose 1,6-bisphosphate + H2O <=> D-Fructose 6-phosphate + Orthophosphate (R00762, EC 3.1.3.11). Catalysed by fructose-1,6-bisphosphatase I: fbp (OE_2020F).
beta-D-Glucose => beta-D-Glucose 6-phosphate. ATP + beta-D-Glucose <=> ADP + beta-D-Glucose 6-phosphate (R01600, EC 2.7.1.2). Catalysed by glucokinase: glcK.
alpha-D-Glucose 6-phosphate <=> beta-D-Glucose 6-phosphate (R02739, EC 5.3.1.9). Catalysed by glucose-6-phosphate isomerase: pgi.
alpha-D-Glucose 6-phosphate <=> beta-D-Fructose 6-phosphate (R02740, EC 5.3.1.9). Catalysed by glucose-6-phosphate isomerase: pgi.
D-Glyceraldehyde 3-phosphate => 3-Phospho-D-glycerate. D-Glyceraldehyde 3-phosphate + NADP+ + H2O <=> 3-Phospho-D-glycerate + NADPH + H+ (R01058, EC 1.2.1.90). Catalysed by glyceraldehyde-3-phosphate dehydrogenase [NAD(P)+]: aldH3 (OE_2367F).
D-Glyceraldehyde 3-phosphate => 3-Phospho-D-glycerate. D-Glyceraldehyde 3-phosphate + NAD+ + H2O <=> 3-Phospho-D-glycerate + NADH + H+ (R10860, EC 1.2.1.90). Catalysed by glyceraldehyde-3-phosphate dehydrogenase [NAD(P)+]: aldH3.
Pyruvate <=> Phosphoenolpyruvate. ATP + Pyruvate + H2O <=> AMP + Phosphoenolpyruvate + Orthophosphate (R00199, EC 2.7.9.2). Catalysed by pyruvate, water dikinase: ppsA (OE_1500R).
Acetyl-CoA => Acetate. ATP + Acetate + CoA <=> ADP + Acetyl-CoA + Orthophosphate (R00229, EC 6.2.1.13). Catalysed by acetate---CoA ligase (ADP-forming): acdA (OE_2372F).
Acetate => Acetyl-CoA. ATP + Acetate + CoA <=> AMP + Diphosphate + Acetyl-CoA (R00235, EC 6.2.1.1). Catalysed by acetyl-CoA synthetase: acs1 (OE_1726F), acs2 (OE_2450F).
Acetaldehyde <=> Acetate. Acetaldehyde + NAD+ + H2O <=> Acetate + NADH + H+ (R00710, EC 1.2.1.3). Catalysed by aldehyde dehydrogenase (NAD+): aldH2 (OE_2133R), aldH1 (OE_4529F).
D-Glucose 1-phosphate <=> alpha-D-Glucose 6-phosphate (R00959, EC 5.4.2.2). Catalysed by phosphomannomutase / phosphoglucomutase: pmm1 (OE_4094F).

Name of this pathway: Glycolysis / Gluconeogenesis - Halobacterium salinarum R1
KEGG pathway hsl00010
Class: Metabolism > Carbohydrate metabolism

Glycolysis is the process of converting glucose into pyruvate and generating small amounts of ATP (energy) and NADH (reducing power). It is a central pathway that produces important precursor metabolites: six-carbon compounds of glucose-6P and fructose-6P and three-carbon compounds of glycerone-P, glyceraldehyde-3P, glycerate-3P, phosphoenolpyruvate, and pyruvate. Acetyl-CoA, another important precursor metabolite, is produced by oxidative decarboxylation of pyruvate. When the enzyme genes of this pathway are examined in completely sequenced genomes, the reaction steps of three-carbon compounds from glycerone-P to pyruvate form a conserved core module, which is found in almost all organisms and which sometimes contains operon structures in bacterial genomes. Gluconeogenesis is a synthesis pathway of glucose from noncarbohydrate precursors. It is essentially a reversal of glycolysis with minor variations of alternative paths.

## Modules complete in this genome
Glycolysis, core module involving three-carbon compounds (M00002)
Pyruvate oxidation, pyruvate => acetyl-CoA (M00307)
